AGORA 1.03 Eubacterium hallii DSM 3353: CoA synthesis
Organism: Eubacterium hallii DSM 3353
10 reactions and 8 genes.

1. acyl-carrier protein synthase, EC 2.7.8.7
   apoprotein + CoA => acyl carrier protein + H+ + adenosine 3,5-bismonophosphate(4-)  (cytosol)

2. 3-methyl-2-oxobutanoate hydroxymethyltransferase, EC 2.1.2.11
   3-methyl-2-oxobutanoate + H2O + 5,10-Methylenetetrahydrofolate => 2-Dehydropantoate + 5,6,7,8-Tetrahydrofolate  (cytosol)
   Genes: 411469.3.peg.2048

3. 2 dehydropantoate 2 reductase
   2-Dehydropantoate + H+ + NADPH <=> NADP+ + (R)-Pantoate  (cytosol)
   Genes: 411469.3.peg.2598 or 411469.3.peg.574

4. pantothenate synthase, EC 6.3.2.1
   beta-alanine + ATP + (R)-Pantoate => AMP + H+ + (R)-Pantothenate + Diphosphate  (cytosol)
   Genes: 411469.3.peg.2049

5. Pantothenate Kinase, EC 2.7.1.33
   ATP + (R)-Pantothenate => D-4-Phosphopantothenate + ADP + H+  (cytosol)
   Genes: 411469.3.peg.1072

6. Phosphopantothenate-Cysteine Ligase, EC 6.3.2, 6.3.2.5
   D-4-Phosphopantothenate + ATP + L-cysteine => N-((R)-4-Phosphopantothenoyl)-L-cysteine + AMP + H+ + Diphosphate  (cytosol)
   Genes: 411469.3.peg.2051

7. Phosphopantothenoylcysteine Decarboxylase, EC 4.1.1.36
   N-((R)-4-Phosphopantothenoyl)-L-cysteine + H+ => CO2 + Pantetheine 4-phosphate  (cytosol)
   Genes: 411469.3.peg.2051

8. Phosphopantetheine Adenylyltransferase (Ec 2.7.7.3)
   ATP + H+ + Pantetheine 4-phosphate => Dephospho-CoA + Diphosphate  (cytosol)
   Genes: 411469.3.peg.1218

9. Dephospho Coenzyme A Kinase, EC 2.7.1.24
   ATP + Dephospho-CoA => ADP + CoA + H+  (cytosol)
   Genes: 411469.3.peg.1162

10. (R)-4-Phosphopantothenate:L-Cysteine Ligase Ec:6.3.2.5
   D-4-Phosphopantothenate + CTP + L-cysteine => N-((R)-4-Phosphopantothenoyl)-L-cysteine + CMP + H+ + Diphosphate  (cytosol)
   Genes: 411469.3.peg.2051

Genes: 411469.3.peg.1162, 411469.3.peg.2598, 411469.3.peg.574, 411469.3.peg.2048, 411469.3.peg.2049, 411469.3.peg.1072, 411469.3.peg.2051, 411469.3.peg.1218